Pyrimidine catabolism in Escherichia coli O121 H19 str MT 2
Subsystem of AGORA2 Escherichia coli O121 H19 str MT 2, a genome-scale metabolic model of Escherichia coli O121 H19 str MT 2, version 2.01. It holds 12 reactions and 7 genes.

1. Cytosine Deaminase (CSND), EC 3.5.4.1
   cytosine + H2O + H+ → Ammonium + uracil  (cytosol)
   Genes: KES_RS0100735
   Rhea 20608; KEGG R00974; MetaNetX MNXR96927

2. Pyrimidine-Nucleoside Phosphorylase (Uracil) (PYNP2r), EC 2.4.2.2, 2.4.2.3
   phosphate + Uridine ⇌ alpha-D-Ribose 1-phosphate + uracil  (cytosol)
   Genes: KES_RS0100090
   Rhea 24391; KEGG R01876; MetaNetX MNXR103377

3. DUTP Diphosphatase (DUTPDP), EC 3.6.1.-, 3.6.1.23, 3.6.1.9
   dUTP + H2O → dUMP + H+ + Diphosphate  (cytosol)
   Genes: KES_RS0114355
   Rhea 10251; KEGG R02100; MetaNetX MNXR97822

4. 5-Nucleotidase (dUMP) (NTD1), EC 3.1.3.5, 3.1.3.89
   dUMP + H2O → Deoxyuridine + phosphate  (cytosol)
   Genes: KES_RS0101440 or KES_RS0125135
   Rhea 29358; KEGG R02102; MetaNetX MNXR102028

5. 5-Methylcytosine aminohydrolase (MCSNAH1r), EC 3.5.4.1
   5-Methylcytosine + H2O + H+ → Ammonium + Thymine  (cytosol)
   Genes: KES_RS0100735
   MetaNetX MNXR83288

6. Thymidine Phosphorylase (TMDPP), EC 2.4.2.2, 2.4.2.4
   phosphate + Thymidine ⇌ 2-Deoxy-D-ribose 1-phosphate + Thymine  (cytosol)
   Genes: KES_RS0107320
   KEGG R01570; MetaNetX MNXR104887

7. 5-Nucleotidase (UMP) (NTD2), EC 3.1.3.5
   H2O + UMP → phosphate + Uridine  (cytosol)
   Genes: KES_RS0101440
   Rhea 29362; KEGG R00963; MetaNetX MNXR102032

8. 5-Nucleotidase (dCMP) (NTD3), EC 3.1.3.5, 3.1.3.89
   dCMP + H2O → Deoxycytidine + phosphate  (cytosol)
   Genes: KES_RS0101440
   Rhea 29366; KEGG R01664; MetaNetX MNXR102033

9. Deoxycytidine Deaminase (DCYTD), EC 3.5.4.5
   Deoxycytidine + H2O + H+ → Deoxyuridine + Ammonium  (cytosol)
   Genes: KES_RS0105745
   Rhea 13436; KEGG R02485; MetaNetX MNXR97207

10. 5-Nucleotidase (CMP) (NTD4), EC 3.1.3.5, 3.1.3.91
   CMP + H2O → Cytidine + phosphate  (cytosol)
   Genes: KES_RS0101440
   Rhea 29370; KEGG R00511; MetaNetX MNXR102034

11. Cytidine Deaminase (CYTD), EC 3.5.4.5
   Cytidine + H2O + H+ → Ammonium + Uridine  (cytosol)
   Genes: KES_RS0105745
   Rhea 16072; KEGG R01878; MetaNetX MNXR97039

12. 5-Nucleotidase (dTMP) (NTD5), EC 3.1.3.35, 3.1.3.5, 3.1.3.89
   dTMP + H2O → phosphate + Thymidine  (cytosol)
   Genes: KES_RS0101440
   Rhea 11083; KEGG R01569; MetaNetX MNXR102035